A KEGG organism pathway
Organism: Bacillus thuringiensis serovar konkukian 97-27 (Prokaryotes > Bacteria > Bacilli > Bacillus) (part 1 of 2)
Projected from a reference pathway through KEGG orthologs, so not all of it need apply to this organism.

Reaction sequence 1:
(1) Malonyl-[acyl-carrier protein] => Malonyl-[acp] methyl ester. S-Adenosyl-L-methionine + Malonyl-[acyl-carrier protein] <=> S-Adenosyl-L-homocysteine + Malonyl-[acp] methyl ester (R09543, EC 2.1.1.197). Catalysed by malonyl-CoA O-methyltransferase: bioC (BT9727_3857).
(2) Malonyl-[acp] methyl ester => 3-Ketoglutaryl-[acp] methyl ester. Malonyl-[acp] methyl ester + Malonyl-[acyl-carrier protein] <=> 3-Ketoglutaryl-[acp] methyl ester + CO2 + Acyl-carrier protein (R10115, EC 2.3.1.179). Catalysed by 3-oxoacyl-[acyl-carrier-protein] synthase II: fabF (BT9727_1078).
(3) 3-Ketoglutaryl-[acp] methyl ester => 3-Hydroxyglutaryl-[acp] methyl ester. 3-Ketoglutaryl-[acp] methyl ester + NADPH + H+ <=> 3-Hydroxyglutaryl-[acp] methyl ester + NADP+ (R10116, EC 1.1.1.100). Catalysed by 3-oxoacyl-[acyl-carrier protein] reductase: BT9727_0164, BT9727_1689, ydfG (BT9727_2971), BT9727_3125, BT9727_3169, BT9727_3314, fabG (BT9727_3527), fabG (BT9727_3592), fabG (BT9727_4358).
(4) 3-Hydroxyglutaryl-[acp] methyl ester => Enoylglutaryl-[acp] methyl ester. 3-Hydroxyglutaryl-[acp] methyl ester <=> Enoylglutaryl-[acp] methyl ester + H2O (R10117, EC 4.2.1.59). Catalysed by 3-hydroxyacyl-[acyl-carrier-protein] dehydratase: fabZ (BT9727_2651), fabZ (BT9727_4961).
(5) Enoylglutaryl-[acp] methyl ester => Glutaryl-[acp] methyl ester. Enoylglutaryl-[acp] methyl ester + NADPH + H+ <=> Glutaryl-[acp] methyl ester + NADP+ (R10118, EC 1.3.1.10). Catalysed by enoyl-[acyl-carrier protein] reductase I: fabI (BT9727_1119).
(6) Glutaryl-[acp] methyl ester => 3-Ketopimeloyl-[acp] methyl ester. Glutaryl-[acp] methyl ester + Malonyl-[acyl-carrier protein] <=> 3-Ketopimeloyl-[acp] methyl ester + CO2 + Acyl-carrier protein (R10119, EC 2.3.1.179). Catalysed by 3-oxoacyl-[acyl-carrier-protein] synthase II: fabF.
(7) 3-Ketopimeloyl-[acp] methyl ester => 3-Hydroxypimeloyl-[acp] methyl ester. 3-Ketopimeloyl-[acp] methyl ester + NADPH + H+ <=> 3-Hydroxypimeloyl-[acp] methyl ester + NADP+ (R10120, EC 1.1.1.100). Catalysed by 3-oxoacyl-[acyl-carrier protein] reductase: BT9727_0164, BT9727_1689, ydfG, BT9727_3125, BT9727_3169, BT9727_3314, fabG.
(8) 3-Hydroxypimeloyl-[acp] methyl ester => Enoylpimeloyl-[acp] methyl ester. 3-Hydroxypimeloyl-[acp] methyl ester <=> Enoylpimeloyl-[acp] methyl ester + H2O (R10121, EC 4.2.1.59). Catalysed by 3-hydroxyacyl-[acyl-carrier-protein] dehydratase: fabZ.
(9) Enoylpimeloyl-[acp] methyl ester => Pimeloyl-[acyl-carrier protein] methyl ester. Enoylpimeloyl-[acp] methyl ester + NADPH + H+ <=> Pimeloyl-[acyl-carrier protein] methyl ester + NADP+ (R10122, EC 1.3.1.10). Catalysed by enoyl-[acyl-carrier protein] reductase I: fabI.
(10) Pimeloyl-[acyl-carrier protein] methyl ester => Pimeloyl-[acyl-carrier protein]. Pimeloyl-[acyl-carrier protein] methyl ester + H2O <=> Pimeloyl-[acyl-carrier protein] + Methanol (R09725, EC 3.1.1.85). Catalysed by pimeloyl-[acyl-carrier protein] methyl ester esterase: bioH (BT9727_3858).

Reaction sequence 2:
(1) GTP => 2,5-Diamino-6-(5-phospho-D-ribosylamino)pyrimidin-4(3H)-one. GTP + 4 H2O <=> Formate + 2,5-Diamino-6-(5-phospho-D-ribosylamino)pyrimidin-4(3H)-one + 2 Orthophosphate (R00425, EC 3.5.4.25). Catalysed by 3,4-dihydroxy 2-butanone 4-phosphate synthase / GTP cyclohydrolase II: ribA (BT9727_3853).
(2) 2,5-Diamino-6-(5-phospho-D-ribosylamino)pyrimidin-4(3H)-one => 5-Amino-6-(5'-phosphoribosylamino)uracil. 2,5-Diamino-6-(5-phospho-D-ribosylamino)pyrimidin-4(3H)-one + H2O <=> 5-Amino-6-(5'-phosphoribosylamino)uracil + Ammonia (R03459, EC 3.5.4.26). Catalysed by diaminohydroxyphosphoribosylaminopyrimidine deaminase / 5-amino-6-(5-phosphoribosylamino)uracil reductase: ribD (BT9727_3851).
(3) 5-Amino-6-(5'-phosphoribosylamino)uracil => 5-Amino-6-(5'-phospho-D-ribitylamino)uracil. 5-Amino-6-(5'-phospho-D-ribitylamino)uracil + NADP+ <=> 5-Amino-6-(5'-phosphoribosylamino)uracil + NADPH + H+ (R03458, EC 1.1.1.193). Catalysed by diaminohydroxyphosphoribosylaminopyrimidine deaminase / 5-amino-6-(5-phosphoribosylamino)uracil reductase: ribD.
(4) 5-Amino-6-(5'-phospho-D-ribitylamino)uracil => 5-Amino-6-(1-D-ribitylamino)uracil. 5-Amino-6-(5'-phospho-D-ribitylamino)uracil + H2O <=> 5-Amino-6-(1-D-ribitylamino)uracil + Orthophosphate (R07280, EC 3.1.3.104). Catalysed by 5-amino-6-(5-phospho-D-ribitylamino)uracil phosphatase: BT9727_1069.
(5) New starting compound: D-Ribulose 5-phosphate => L-3,4-Dihydroxybutan-2-one 4-phosphate. D-Ribulose 5-phosphate <=> L-3,4-Dihydroxybutan-2-one 4-phosphate + Formate (R07281, EC 4.1.99.12). Catalysed by 3,4-dihydroxy 2-butanone 4-phosphate synthase / GTP cyclohydrolase II: ribA.
(6) 5-Amino-6-(1-D-ribitylamino)uracil + L-3,4-Dihydroxybutan-2-one 4-phosphate => 6,7-Dimethyl-8-(D-ribityl)lumazine. 5-Amino-6-(1-D-ribitylamino)uracil + L-3,4-Dihydroxybutan-2-one 4-phosphate <=> 6,7-Dimethyl-8-(D-ribityl)lumazine + 2 H2O + Orthophosphate (R04457, EC 2.5.1.78). Catalysed by 6,7-dimethyl-8-ribityllumazine synthase: ribH (BT9727_3854).
(7) 6,7-Dimethyl-8-(D-ribityl)lumazine => Riboflavin. 2 6,7-Dimethyl-8-(D-ribityl)lumazine <=> Riboflavin + 5-Amino-6-(1-D-ribitylamino)uracil (R00066, EC 2.5.1.9). Catalysed by riboflavin synthase: ribE (BT9727_3852).
(8) Riboflavin => FMN. ATP + Riboflavin <=> ADP + FMN (R00549, EC 2.7.1.26). Catalysed by riboflavin kinase / FMN adenylyltransferase: ribC (BT9727_3550).
(9) FMN => FAD. ATP + FMN <=> Diphosphate + FAD (R00161, EC 2.7.7.2). Catalysed by riboflavin kinase / FMN adenylyltransferase: ribC.

Reaction sequence 3:
(1) Chorismate <=> Isochorismate (R01717, EC 5.4.4.2). Catalysed by menaquinone-specific isochorismate synthase: menF (BT9727_4589).
(2) Isochorismate => 2-Succinyl-5-enolpyruvyl-6-hydroxy-3-cyclohexene-1-carboxylate. Isochorismate + 2-Oxoglutarate <=> 2-Succinyl-5-enolpyruvyl-6-hydroxy-3-cyclohexene-1-carboxylate + CO2 (R08165, EC 2.2.1.9). Catalysed by 2-succinyl-5-enolpyruvyl-6-hydroxy-3-cyclohexene-1-carboxylate synthase: menD (BT9727_4588).
(3) 2-Succinyl-5-enolpyruvyl-6-hydroxy-3-cyclohexene-1-carboxylate => (1R,6R)-6-Hydroxy-2-succinylcyclohexa-2,4-diene-1-carboxylate. 2-Succinyl-5-enolpyruvyl-6-hydroxy-3-cyclohexene-1-carboxylate <=> (1R,6R)-6-Hydroxy-2-succinylcyclohexa-2,4-diene-1-carboxylate + Pyruvate (R08166, EC 4.2.99.20). Catalysed by 2-succinyl-6-hydroxy-2,4-cyclohexadiene-1-carboxylate synthase: hydrolase (BT9727_4587).
(4) (1R,6R)-6-Hydroxy-2-succinylcyclohexa-2,4-diene-1-carboxylate => 2-Succinylbenzoate. 2-Succinylbenzoate + H2O <=> (1R,6R)-6-Hydroxy-2-succinylcyclohexa-2,4-diene-1-carboxylate (R04031, EC 4.2.1.113). Catalysed by o-succinylbenzoate synthase: enolase superfamily protein (BT9727_4584).
(5) 2-Succinylbenzoate => 2-Succinylbenzoyl-CoA. ATP + 2-Succinylbenzoate + CoA <=> AMP + Diphosphate + 2-Succinylbenzoyl-CoA (R04030, EC 6.2.1.26). Catalysed by o-succinylbenzoate---CoA ligase: menE (BT9727_4585).
(6) 2-Succinylbenzoyl-CoA => 1,4-Dihydroxy-2-naphthoyl-CoA. 2-Succinylbenzoyl-CoA <=> 1,4-Dihydroxy-2-naphthoyl-CoA + H2O (R07263, EC 4.1.3.36). Catalysed by naphthoate synthase: menB (BT9727_4586).
(7) 1,4-Dihydroxy-2-naphthoyl-CoA => 1,4-Dihydroxy-2-naphthoate. 1,4-Dihydroxy-2-naphthoyl-CoA + H2O <=> 1,4-Dihydroxy-2-naphthoate + CoA (R07262, EC 3.1.2.28). Catalysed by 1,4-dihydroxy-2-naphthoyl-CoA hydrolase: comA (BT9727_4625).
(8) 1,4-Dihydroxy-2-naphthoate + all-trans-Polyprenyl diphosphate => Demethylmenaquinol. all-trans-Polyprenyl diphosphate + 1,4-Dihydroxy-2-naphthoate <=> Demethylmenaquinol + Diphosphate + CO2 (R10757, EC 2.5.1.74). Catalysed by 1,4-dihydroxy-2-naphthoate polyprenyltransferase: menA (BT9727_2949), menA (BT9727_4590).
(9) Demethylmenaquinol => Menaquinol. Demethylmenaquinol + S-Adenosyl-L-methionine <=> Menaquinol + S-Adenosyl-L-homocysteine (R09736, EC 2.1.1.163). Catalysed by demethylmenaquinone methyltransferase / 2-methoxy-6-polyprenyl-1,4-benzoquinol methylase: menG (BT9727_1395).

Reaction sequence 4:
(1) L-Glutamyl-tRNA(Glu) => (S)-4-Amino-5-oxopentanoate. L-Glutamyl-tRNA(Glu) + NADPH + H+ <=> (S)-4-Amino-5-oxopentanoate + tRNA(Glu) + NADP+ (R04109, EC 1.2.1.70). Catalysed by glutamyl-tRNA reductase: hemA (BT9727_4199).
(2) (S)-4-Amino-5-oxopentanoate => 5-Aminolevulinate. 5-Aminolevulinate <=> (S)-4-Amino-5-oxopentanoate (R02272, EC 5.4.3.8). Catalysed by glutamate-1-semialdehyde 2,1-aminomutase: gsaB (BT9727_0442), hemL (BT9727_4194).
(3) 5-Aminolevulinate => Porphobilinogen. 2 5-Aminolevulinate <=> Porphobilinogen + 2 H2O (R00036, EC 4.2.1.24). Catalysed by porphobilinogen synthase: hemB (BT9727_4195).
(4) Porphobilinogen => Hydroxymethylbilane. 4 Porphobilinogen + H2O <=> Hydroxymethylbilane + 4 Ammonia (R00084, EC 2.5.1.61). Catalysed by hydroxymethylbilane synthase: hemC (BT9727_4197).
(5) Hydroxymethylbilane => Uroporphyrinogen III. Hydroxymethylbilane <=> Uroporphyrinogen III + H2O (R03165, EC 4.2.1.75). Catalysed by uroporphyrinogen-III synthase: hemD (BT9727_4196); uroporphyrinogen III methyltransferase / synthase: BT9727_1968.
(6) Uroporphyrinogen III => Coproporphyrinogen III. Uroporphyrinogen III <=> Coproporphyrinogen III + 4 CO2 (R03197, EC 4.1.1.37). Catalysed by uroporphyrinogen decarboxylase: hemE (BT9727_0984).
(7) Coproporphyrinogen III => Coproporphyrin III. Coproporphyrinogen III + 3 Oxygen <=> Coproporphyrin III + 3 Hydrogen peroxide (R04178, EC 1.3.3.15). Catalysed by protoporphyrinogen/coproporphyrinogen III oxidase: hemY (BT9727_0986), hemY (BT9727_2212).
(8) Coproporphyrin III => Fe-coproporphyrin III. Fe-coproporphyrin III + 2 H+ <=> Coproporphyrin III + Fe2+ (R11329, EC 4.99.1.9). Catalysed by protoporphyrin/coproporphyrin ferrochelatase: hemH (BT9727_0985), hemH (BT9727_1056).
(9) Fe-coproporphyrin III => Heme. Fe-coproporphyrin III + 2 Hydrogen peroxide <=> Heme + 2 CO2 + 4 H2O (R11522, EC 1.3.98.5). Catalysed by hydrogen peroxide-dependent heme synthase: BT9727_5069.

Reaction sequence 5 (genes listed for only part of it):
(1) GTP => Formamidopyrimidine nucleoside triphosphate. GTP + H2O <=> Formamidopyrimidine nucleoside triphosphate (R00428, EC 3.5.4.16). Catalysed by GTP cyclohydrolase IA: mtrA (BT9727_1393).
(2) Formamidopyrimidine nucleoside triphosphate => 2,5-Diaminopyrimidine nucleoside triphosphate. Formamidopyrimidine nucleoside triphosphate + H2O <=> 2,5-Diaminopyrimidine nucleoside triphosphate + Formate (R05046, EC 3.5.4.16). Catalysed by GTP cyclohydrolase IA: mtrA.
(3) 2,5-Diaminopyrimidine nucleoside triphosphate <=> 2,5-Diamino-6-(5'-triphosphoryl-3',4'-trihydroxy-2'-oxopentyl)-amino-4-oxopyrimidine (R05048, EC 3.5.4.16). Catalysed by GTP cyclohydrolase IA: mtrA.
(4) 2,5-Diamino-6-(5'-triphosphoryl-3',4'-trihydroxy-2'-oxopentyl)-amino-4-oxopyrimidine => 7,8-Dihydroneopterin 3'-triphosphate. 7,8-Dihydroneopterin 3'-triphosphate + H2O <=> 2,5-Diamino-6-(5'-triphosphoryl-3',4'-trihydroxy-2'-oxopentyl)-amino-4-oxopyrimidine (R04639, EC 3.5.4.16). Catalysed by GTP cyclohydrolase IA: mtrA.
(5) 7,8-Dihydroneopterin 3'-triphosphate => Dihydroneopterin phosphate. 7,8-Dihydroneopterin 3'-triphosphate + H2O <=> Dihydroneopterin phosphate + Diphosphate (R04638, EC 3.6.1.67). Catalysed by dihydroneopterin triphosphate diphosphatase: ntpA (BT9727_2488).
(6) Dihydroneopterin phosphate => 7,8-Dihydroneopterin. Reaction R04621. No gene is listed for this step.
Alternative to steps 5-6: 7,8-Dihydroneopterin 3'-triphosphate => 7,8-Dihydroneopterin. 7,8-Dihydroneopterin 3'-triphosphate + 3 H2O <=> 7,8-Dihydroneopterin + 3 Orthophosphate (R04620, EC 3.1.3.1). Catalysed by alkaline phosphatase: phoB (BT9727_2738), BT9727_4082.
(7) 7,8-Dihydroneopterin => 6-(Hydroxymethyl)-7,8-dihydropterin. 7,8-Dihydroneopterin <=> Glycolaldehyde + 6-(Hydroxymethyl)-7,8-dihydropterin (R03504, EC 4.1.2.25). Catalysed by 7,8-dihydroneopterin aldolase/epimerase/oxygenase: folB (BT9727_0068).
(8) 6-(Hydroxymethyl)-7,8-dihydropterin => 6-Hydroxymethyl-7,8-dihydropterin diphosphate. ATP + 6-(Hydroxymethyl)-7,8-dihydropterin <=> AMP + 6-Hydroxymethyl-7,8-dihydropterin diphosphate (R03503, EC 2.7.6.3). Catalysed by 2-amino-4-hydroxy-6-hydroxymethyldihydropteridine diphosphokinase: folK (BT9727_0069).
(9) From the product of step 7: 6-(Hydroxymethyl)-7,8-dihydropterin => Dihydropteroate. 6-(Hydroxymethyl)-7,8-dihydropterin + 4-Aminobenzoate <=> Dihydropteroate + H2O (R03066, EC 2.5.1.15). Catalysed by dihydropteroate synthase: sul (BT9727_0067).
(10) From the product of step 8: 6-Hydroxymethyl-7,8-dihydropterin diphosphate => Dihydropteroate. 6-Hydroxymethyl-7,8-dihydropterin diphosphate + 4-Aminobenzoate <=> Diphosphate + Dihydropteroate (R03067, EC 2.5.1.15). Catalysed by dihydropteroate synthase: sul.
(11) Dihydropteroate => Dihydrofolate. ATP + Dihydropteroate + L-Glutamate <=> ADP + Orthophosphate + Dihydrofolate (R02237, EC 6.3.2.12, 6.3.2.17). Catalysed by dihydrofolate synthase / folylpolyglutamate synthase: folC (BT9727_4190).
(12) Dihydrofolate <=> Tetrahydrofolate. Tetrahydrofolate + NAD+ <=> Dihydrofolate + NADH + H+ (R00936, EC 1.5.1.3). Catalysed by dihydrofolate reductase: dfrA (BT9727_2021). Alternatively: Tetrahydrofolate + NADP+ <=> Dihydrofolate + NADPH + H+ (R00939, EC 1.5.1.3). Catalysed by dihydrofolate reductase: dfrA.

Reaction sequence 6:
(1) L-Glutamyl-tRNA(Glu) => (S)-4-Amino-5-oxopentanoate. Reaction R04109 (hemA), as in step 1 of reaction sequence 4.
(2) (S)-4-Amino-5-oxopentanoate => 5-Aminolevulinate. Reaction R02272 (gsaB, hemL), as in step 2 of reaction sequence 4.
(3) 5-Aminolevulinate => Porphobilinogen. Reaction R00036 (hemB), as in step 3 of reaction sequence 4.
(4) Porphobilinogen => Hydroxymethylbilane. Reaction R00084 (hemC), as in step 4 of reaction sequence 4.
(5) Hydroxymethylbilane => Uroporphyrinogen III. Reaction R03165 (hemD, BT9727_1968), as in step 5 of reaction sequence 4.
(6) Uroporphyrinogen III => Precorrin 2. 2 S-Adenosyl-L-methionine + Uroporphyrinogen III <=> 2 S-Adenosyl-L-homocysteine + Precorrin 2 (R03194, EC 2.1.1.107). Catalysed by uroporphyrin-III C-methyltransferase: cysG (BT9727_1308); uroporphyrinogen III methyltransferase / synthase: BT9727_1968.
(7) Precorrin 2 => Sirohydrochlorin. Precorrin 2 + NAD+ <=> Sirohydrochlorin + NADH + H+ (R03947, EC 1.3.1.76). Catalysed by precorrin-2 dehydrogenase: cysG (BT9727_1310), BT9727_1966.
(8) Sirohydrochlorin => Siroheme. Siroheme + 2 H+ <=> Fe2+ + Sirohydrochlorin (R02864, EC 4.99.1.4). Catalysed by sirohydrochlorin ferrochelatase: BT9727_1309.

Reaction sequence 7:
(1) UMP <=> UDP. ATP + UMP <=> ADP + UDP (R00158, EC 2.7.4.22). Catalysed by uridylate kinase: pyrH (BT9727_1647), smbA (BT9727_3566).
(2) UDP <=> UTP. ATP + UDP <=> ADP + UTP (R00156, EC 2.7.4.6). Catalysed by nucleoside-diphosphate kinase: ndk (BT9727_1397).
(3) UTP => CTP. ATP + UTP + Ammonia <=> ADP + Orthophosphate + CTP (R00571, EC 6.3.4.2). Catalysed by CTP synthase: ctrA (BT9727_5022). Alternatively: ATP + UTP + L-Glutamine + H2O <=> ADP + Orthophosphate + CTP + L-Glutamate (R00573, EC 6.3.4.2). Catalysed by CTP synthase: ctrA.
(4) CTP <=> CDP. ATP + CDP <=> ADP + CTP (R00570, EC 2.7.4.6). Catalysed by nucleoside-diphosphate kinase: ndk.

Reaction sequence 8:
(1) L-Aspartate => Iminoaspartate. L-Aspartate + Oxygen <=> Iminoaspartate + Hydrogen peroxide (R00481, EC 1.4.3.16). Catalysed by L-aspartate oxidase: nadB (BT9727_4164).
(2) Iminoaspartate => Quinolinate. Quinolinate + 2 H2O + Orthophosphate <=> Iminoaspartate + Glycerone phosphate (R04292, EC 2.5.1.72). Catalysed by quinolinate synthase: nadA (BT9727_4162).
(3) Quinolinate => Nicotinate D-ribonucleotide. Nicotinate D-ribonucleotide + Diphosphate + CO2 <=> Quinolinate + 5-Phospho-alpha-D-ribose 1-diphosphate (R03348, EC 2.4.2.19). Catalysed by nicotinate-nucleotide pyrophosphorylase (carboxylating): nadC (BT9727_4163).
(4) Nicotinate D-ribonucleotide => Deamino-NAD+. ATP + Nicotinate D-ribonucleotide <=> Diphosphate + Deamino-NAD+ (R03005, EC 2.7.7.18). Catalysed by nicotinate-nucleotide adenylyltransferase: nadD (BT9727_4068).
(5) Deamino-NAD+ => NAD+. ATP + Deamino-NAD+ + Ammonia <=> AMP + Diphosphate + NAD+ (R00189, EC 6.3.1.5). Catalysed by NAD+ synthase: nadE (BT9727_1826).

Reaction sequence 9:
(1) L-Valine <=> 3-Methyl-2-oxobutanoic acid. L-Valine + 2-Oxoglutarate <=> 3-Methyl-2-oxobutanoic acid + L-Glutamate (R01214, EC 2.6.1.42). Catalysed by branched-chain amino acid aminotransferase: ilvE (BT9727_1280), ilvE (BT9727_1690).
(2) 3-Methyl-2-oxobutanoic acid => 2-Dehydropantoate. 5,10-Methylenetetrahydrofolate + 3-Methyl-2-oxobutanoic acid + H2O <=> Tetrahydrofolate + 2-Dehydropantoate (R01226, EC 2.1.2.11). Catalysed by 3-methyl-2-oxobutanoate hydroxymethyltransferase: panB (BT9727_1421).
(3) 2-Dehydropantoate => (R)-Pantoate. (R)-Pantoate + NADP+ <=> 2-Dehydropantoate + NADPH + H+ (R02472, EC 1.1.1.169). Catalysed by 2-dehydropantoate 2-reductase: panE (BT9727_1723), panE (BT9727_3662).
(4) New starting compound: L-Aspartate => beta-Alanine. L-Aspartate <=> beta-Alanine + CO2 (R00489, EC 4.1.1.11). Catalysed by aspartate 1-decarboxylase: panD (BT9727_1423).
(5) (R)-Pantoate + beta-Alanine => Pantothenate. ATP + (R)-Pantoate + beta-Alanine <=> AMP + Diphosphate + Pantothenate (R02473, EC 6.3.2.1). Catalysed by pantoate--beta-alanine ligase: panC (BT9727_1422).

Reaction sequence 10:
(1) Pantothenate => D-4'-Phosphopantothenate. ATP + Pantothenate <=> ADP + D-4'-Phosphopantothenate (R03018, EC 2.7.1.33). Catalysed by type III pantothenate kinase: BT9727_0061; type II pantothenate kinase: BT9727_2652.
(2) D-4'-Phosphopantothenate => (R)-4'-Phosphopantothenoyl-L-cysteine. CTP + D-4'-Phosphopantothenate + L-Cysteine <=> CMP + Diphosphate + (R)-4'-Phosphopantothenoyl-L-cysteine (R04231, EC 6.3.2.5). Catalysed by phosphopantothenoylcysteine decarboxylase / phosphopantothenate---cysteine ligase: dfp (BT9727_3610).
(3) (R)-4'-Phosphopantothenoyl-L-cysteine => Pantetheine 4'-phosphate. (R)-4'-Phosphopantothenoyl-L-cysteine <=> Pantetheine 4'-phosphate + CO2 (R03269, EC 4.1.1.36). Catalysed by phosphopantothenoylcysteine decarboxylase / phosphopantothenate---cysteine ligase: dfp.
(4) Pantetheine 4'-phosphate => Dephospho-CoA. ATP + Pantetheine 4'-phosphate <=> Diphosphate + Dephospho-CoA (R03035, EC 2.7.7.3). Catalysed by pantetheine-phosphate adenylyltransferase: coaD (BT9727_3671).
(5) Dephospho-CoA => CoA. ATP + Dephospho-CoA <=> ADP + CoA (R00130, EC 2.7.1.24). Catalysed by dephospho-CoA kinase: coaE (BT9727_4314).

Reaction sequence 11:
(1) Pimeloyl-[acyl-carrier protein] => 8-Amino-7-oxononanoate. Pimeloyl-[acyl-carrier protein] + L-Alanine <=> 8-Amino-7-oxononanoate + Acyl-carrier protein + CO2 (R10124, EC 2.3.1.47). Catalysed by 8-amino-7-oxononanoate synthase: bioF (BT9727_3859).
(2) New starting compound: Pimeloyl-CoA => 8-Amino-7-oxononanoate. Pimeloyl-CoA + L-Alanine <=> 8-Amino-7-oxononanoate + CoA + CO2 (R03210, EC 2.3.1.47). Catalysed by 8-amino-7-oxononanoate synthase: bioF.
(3) 8-Amino-7-oxononanoate => 7,8-Diaminononanoate. S-Adenosyl-L-methionine + 8-Amino-7-oxononanoate <=> S-Adenosyl-4-methylthio-2-oxobutanoate + 7,8-Diaminononanoate (R03231, EC 2.6.1.62). Catalysed by adenosylmethionine---8-amino-7-oxononanoate aminotransferase: bioA (BT9727_3861).
(4) 7,8-Diaminononanoate => Dethiobiotin. ATP + 7,8-Diaminononanoate + CO2 <=> ADP + Orthophosphate + Dethiobiotin (R03182, EC 6.3.3.3). Catalysed by dethiobiotin synthetase: bioD (BT9727_3860).
(5) Dethiobiotin => Biotin. Dethiobiotin + Sulfur donor + 2 S-Adenosyl-L-methionine + 2 e- + 2 H+ <=> Biotin + 2 L-Methionine + 2 5'-Deoxyadenosine (R01078, EC 2.8.1.6). Catalysed by biotin synthase: bioB (BT9727_3856).

Reaction sequence 12:
(1) GTP => (8S)-3',8-Cyclo-7,8-dihydroguanosine 5'-triphosphate. GTP + S-Adenosyl-L-methionine + Reduced acceptor <=> (8S)-3',8-Cyclo-7,8-dihydroguanosine 5'-triphosphate + 5'-Deoxyadenosine + L-Methionine + Acceptor (R09394, EC 4.1.99.22). Catalysed by GTP 3',8-cyclase: moaA (BT9727_1959), moaA (BT9727_3327), moaA (BT9727_4457).
(2) (8S)-3',8-Cyclo-7,8-dihydroguanosine 5'-triphosphate => Precursor Z. (8S)-3',8-Cyclo-7,8-dihydroguanosine 5'-triphosphate + H2O <=> Precursor Z + Diphosphate (R11372, EC 4.6.1.17). Catalysed by cyclic pyranopterin monophosphate synthase: moaC (BT9727_4455).

Name of this pathway: Biosynthesis of cofactors - Bacillus thuringiensis serovar konkukian 97-27
KEGG pathway btk01240
Class: Pathway map
